Streptomycin biosynthesis in an organism or community that the file does not name
Subsystem of 699034.5.PATRIC.KEGGprot.bhi (csbl/cdifficile_diet_interactions), a genome-scale metabolic model of an organism or community that the file does not name. It holds 6 reactions and 17 genes.
The model file names no subsystems; reactions are grouped by the subsystem or pathway that their identifiers have in BiGG, VMH, KEGG or MetaCyc, so a group may be only a fragment of its pathway.
The model names genes by KEGG entries, such as phy:AJ81_08215. These are probably homologs, not this organism's own genes.

1. myo-Inositol:NAD+ 2-oxidoreductase (rxn00879_c), EC 1.1.1.18
   L-Inositol + NAD <-> 2-Inosose + NADH + H+  (cytosol)
   Genes: phy:AJ81_08215 or str:Sterm_4008

2. Hexokinase (rxn34232_c), EC 2.7.1.1, 2.7.1.2
   ATP + D-Glucose <-> D-glucose-6-phosphate + ADP + H+  (cytosol)
   Genes: plw:D5F53_09795 or masw:AM586_23275 or muc:MuYL_2353 or bce:BC0441 or myl:C3E77_01360 or cdc:CD196_2305 or aqt:FN924_15425 or mfla:GO485_10425 or upv:EJN92_03410 or pnr:AT302_01195

3. Dttp:Alpha-D-Glucose-1-Phosphate Thymidylyltransferase (rxn33715_c), EC 2.7.7.24
   Glucose-1-phosphate + TTP <-> PPi + dTDPglucose  (cytosol)
   Genes: cdc:CD196_0237

4. Dtdp-Glucose 4,6-Dehydratase (rxn33182_c), EC 4.2.1.46
   dTDPglucose -> dTDP-4-oxo-6-deoxy-D-glucose + H2O  (cytosol)
   Genes: cdc:CD196_0239 or fus:HMPREF0409_01004

5. dTDP-4-dehydro-6-deoxy-D-glucose 3,5-epimerase (rxn02000_c), EC 5.1.3.13
   dTDP-4-oxo-6-deoxy-D-glucose <-> dTDP-4-oxo-L-rhamnose  (cytosol)
   Genes: cdc:CD196_0238

6. Dtdp-4-Dehydrorhamnose Reductase (rxn32259_c), EC 1.1.1.133
   dTDP-4-oxo-L-rhamnose + NADPH + H+ <-> dTDP-rhamnose + NADP  (cytosol)
   Genes: cdc:CD196_0236